Penicillin and cephalosporin biosynthesis in Paenibacillus polymyxa (strain E681)
Subsystem of Path2Models BMID000000141863, a genome-scale metabolic model of Paenibacillus polymyxa (strain E681). It holds 2 reactions and 5 genes.
The model assigns no subsystems; reactions are grouped by the KEGG pathway of their KEGG reaction, so a group may be only a fragment of its pathway. Arrows are two-way because the pipeline did not curate directions.

- H2O + penicillin ⇌ penicilloic acid in the intracellular. Penicillin hydrolase (EC 3.5.2.6), encoded by PPE_02407.
- H(+) + deacetylcephalosporin C(1-) + acetate ⇌ cephalosporin C(1-) + H2O in the intracellular. Cephalosporin-C acetylhdrolase (EC 3.1.1.41), encoded by PPE_03496 or PPE_04647 or MetaCyc_GH6J_3481_MONOMER or MetaCyc_GH6J_4628_MONOMER.